Results_151006_Aerobic_0.25_iMM904_NADcorrected_1127_FTHFLm_g_m_n_c (tlawrence3/Tasmanian-Devil): genome-scale metabolic model of Saccharomyces cerevisiae S288C
File Results_151006_Aerobic_0.25_iMM904_NADcorrected_1127_FTHFLm_g_m_n_c.mat in the GitHub repository tlawrence3/Tasmanian-Devil.
iMM904_NADcorrected_1127_FTHFLm_g_m_n_c

The model has 1017 reactions, 711 metabolites and 633 genes. Metabolites by compartment: cytosol 393, extracellular space 146, mitochondrion 133, peroxisome 16, vacuole 11, endoplasmic reticulum 9, nucleus 3.
The model file names no subsystems; reactions are grouped by the subsystem or pathway that their identifiers have in BiGG, VMH, KEGG or MetaCyc, so a group may be only a fragment of its pathway.

Subsystems (reactions, genes):
- Exchange and demand reactions: 146, 0
- Transport, extracellular: 106, 67
- Transport, Mitochondrial: 73, 11
- Nucleotide Salvage Pathway: 55, 27
- Cofactor and Prosthetic Group Biosynthesis: 42, 33
- Alternate Carbon Metabolism: 31, 48
- Complex Alcohol Metabolism: 25, 17
- Transport: 25, 24
- Arginine and proline metabolism: 24, 20
- Reactions with no subsystem: 23, 29
- Tyrosine, Tryptophan, and Phenylalanine Metabolism: 21, 22
- Purine and Pyrimidine Biosynthesis: 20, 22
- Valine, leucine, and isoleucine metabolism: 18, 12
- Pyruvate metabolism: 16, 23
- Citric Acid Cycle: 16, 24
- Phospholipid Biosynthesis: 16, 16
- Glycolysis / Gluconeogenesis: 16, 31
- Transport, Vacuolar: 16, 4
- Sterol Metabolism: 16, 15
- Folate Metabolism: 15, 12
- Methionine Metabolism: 13, 14
- Fatty Acid Metabolism: 13, 13
- Threonine and Lysine Metabolism: 12, 9
- Transport, Peroxisomal: 12, 0
- Pentose phosphate pathway: 12, 17
- Histidine metabolism: 10, 12
- Quinone Biosynthesis: 9, 9
- Tryptophan metabolism: 9, 8
- Thiamine metabolism: 9, 2
- Transport, Endoplasmic Reticular: 8, 0
- Fatty acid biosynthesis: 8, 9
- Glycine and Serine Metabolism: 8, 13
- Alanine and Aspartate Metabolism: 8, 9
- Glutamate metabolism: 8, 8
- Anaplerotic Reactions: 7, 7
- Glycine, serine and threonine metabolism: 7, 6
- Oxidative Phosphorylation: 7, 27
- Sterol Biosynthesis: 7, 5
- Pantothenate and CoA biosynthesis: 6, 5
- Glycerophospholipid metabolism: 6, 6
- Fatty acid elongation: 6, 4
- Ubiquinone Biosynthesis: 5, 0
- Cysteine Metabolism: 5, 7
- Glycerolipid metabolism: 5, 6
- Fructose and mannose metabolism: 5, 6
- Cholesterol metabolism: 5, 5
- Heme Biosynthesis: 4, 2
- Riboflavin metabolism: 4, 5
- Urea cycle/amino group metabolism: 4, 3
- Transport, Nuclear: 4, 0
- Fatty acid activation: 4, 3
- Galactose metabolism: 4, 5
- Methylglyoxal Metabolism: 4, 4
- Starch and sucrose metabolism: 3, 10
- Nucleotides: 3, 3
- Inositol phosphate metabolism: 3, 2
- Phospholipid Metabolism: 3, 2
- Aminosugars metabolism: 2, 2
- Nitrogen metabolism: 2, 1
- Pentose and glucuronate interconversions: 2, 2
- Glycine, serine, alanine, and threonine metabolism: 2, 2
- Butanoate metabolism: 2, 1
- Glycoprotein Metabolism: 2, 7
- Proline Metabolism: 2, 1
- Purine synthesis: 2, 2
- Cell Envelope Biosynthesis: 2, 4
- Purine metabolism: 2, 2
- Sphingolipid metabolism: 2, 2
- NAD Biosynthesis: 2, 3
- Propanoate metabolism: 1, 0
- Transport of unknown mechanism: 1, 0
- Other Amino Acid Metabolism: 1, 0
- Lysine metabolism: 1, 0
- Fatty acid synthesis: 1, 1
- IMP Biosynthesis: 1, 1
- Asparagine metabolism: 1, 4
- Steroid biosynthesis: 1, 1
- Carnitine shuttle: 1, 2
- Fatty Acid Degradation: 1, 3
- Methane metabolism: 1, 3
- Terpenoid backbone biosynthesis: 1, 0
- GlycolysisGluconeogenesis: 1, 1
- Glutathione metabolism: 1, 5
- --: 1, 0
- Nicotinate and nicotinamide metabolism: 1, 1
- TCA cycle: 1, 2
- Aromatic Compounds Degradation, Phenylacetyl CoA Catabolom: 1, 4
- D-Alanine metabolism: 1, 0
- Methionine and cysteine metabolism: 1, 0
- Cofactor and Prosthetic Group Metabolism: 1, 3
- Tyrosine metabolism: 1, 1
- Xylose Metabolism: 1, 1

Biomass reaction R_biomass_published: 1.1348 1 3 beta D Glucan [cytosol] + 0.4588 L_Alanine [cytosol] + 1.3076 AMP [cytosol] + 0.1607 L_Arginine [cytosol] + 0.1017 L_Asparagine [cytosol] + 0.2975 L_Aspartate [cytosol] + 1e-06 cAMP [cytosol] + 1e-06 Chitin monomer [cytosol] + 0.0471 CMP [cytosol] + 1e-06 Coenzyme_A [cytosol] + 0.0066 L_Cysteine [cytosol] + 0.0036 dTMP [cytosol] + 0.0007 Ergosterol [cytosol] + 1e-06 Flavin adenine dinucleotide oxidized [cytosol] + 0.1054 L_Glutamine [cytosol] + 0.3018 L_Glutamate [cytosol] + 0.2904 Glycine [cytosol] + 0.5185 Glycogen [cytosol] + 0.0484 GMP [cytosol] + 1e-06 Reduced_glutathione [cytosol] + 0.0663 L_Histidine [cytosol] + 0.1927 L_Isoleucine [cytosol] + 0.2964 L_Leucine [cytosol] + 0.2862 L_Lysine [cytosol] + 0.8079 Mannan [cytosol] + 0.0507 L_Methionine [cytosol] + 1e-06 Nicotinamide adenine dinucleotide [cytosol] + 0.1339 L_Phenylalanine [cytosol] + 1e-06 Protoheme [mitochondrion] + 0.1647 L_Proline [cytosol] + 1e-06 Ubiquinone_6 [mitochondrion] + 0.00099 Riboflavin [cytosol] + 0.1854 L_Serine [cytosol] + 1e-06 5 6 7 8 Tetrahydrofolate [cytosol] + 1e-06 Thiamin_triphosphate [cytosol] + 0.1914 L_Threonine [cytosol] + 0.0234 Trehalose [cytosol] + 0.0284 L_Tryptophan [cytosol] + 0.102 L_Tyrosine [cytosol] + 0.0599 UMP [cytosol] + 0.2646 L_Valine [cytosol] + 0.0015 zymosterol [cytosol] =>